Nicotinate and nicotinamide metabolism in Ruminococcus bromii 2 (metagenomic species pangenome msp_0045)
Subsystem of Gut microbiome atlas model msp_0045, a genome-scale metabolic model of Ruminococcus bromii 2 (metagenomic species pangenome msp_0045). It holds 20 reactions.
The model file names no subsystems; reactions are grouped by the subsystem or pathway that their identifiers have in BiGG, VMH, KEGG or MetaCyc, so a group may be only a fragment of its pathway.

1. NAD+ phosphohydrolase (rxn00076), EC 3.6.1.22, 3.6.1.9
   H2O + NAD => AMP + Nicotinamide ribonucleotide  (cytosol)

2. ATP:nicotinamide-nucleotide adenylyltransferase (rxn00105), EC 2.7.7.1, 2.7.7.18
   ATP + Nicotinamide ribonucleotide <=> NAD + PPi  (cytosol)

3. Nicotinamide-D-ribonucleotide amidohydrolase (rxn01669), EC 3.5.1.42
   H2O + Nicotinamide ribonucleotide => NH3 + Nicotinate ribonucleotide  (cytosol)

4. Nicotinate D-ribonucleotide:pyrophosphate phosphoribosyltransferase (rxn01265), EC 2.4.2.11
   PPi + Nicotinate ribonucleotide <=> H+ + PRPP + Niacin  (cytosol)

5. Nicotinate-nucleotide:pyrophosphate phosphoribosyltransferase (rxn02402), EC 2.4.2.19
   CO2 + PPi + Nicotinate ribonucleotide <=> 2 H+ + PRPP + Quinolinate  (cytosol)

6. Nicotinate D-ribonucleoside:orthophosphate ribosyltransferase (rxn01647), EC 2.4.2.1
   Phosphate + Nicotinate D-ribonucleoside <=> Niacin + Ribose 1-phosphate  (cytosol)

7. N-Ribosylnicotinamide:orthophosphate ribosyltransferase (rxn01646), EC 2.4.2.1
   Phosphate + N-Ribosylnicotinamide <=> Nicotinamide + Ribose 1-phosphate  (cytosol)

8. Nicotinamide amidohydrolase (rxn00938), EC 3.5.1.19
   H2O + Nicotinamide => NH3 + Niacin  (cytosol)

9. ATP:nicotinamide-nucleotide adenylyltransferase (rxn02155), EC 2.7.7.1, 2.7.7.18
   ATP + Nicotinate ribonucleotide <=> PPi + Deamido-NAD  (cytosol)

10. Deamido-NAD+:L-glutamine amido-ligase (AMP-forming) (rxn00190), EC 6.3.5.1
   H2O + ATP + L-Glutamine + Deamido-NAD => NAD + PPi + AMP + L-Glutamate  (cytosol)

11. Deamino-NAD+ nucleotidohydrolase (rxn02154), EC 3.6.1.9, 3.6.1.22
   H2O + Deamido-NAD => AMP + Nicotinate ribonucleotide  (cytosol)

12. Nicotinate D-ribonucleotide phosphohydrolase (rxn02400), EC 3.1.3.5
   H2O + Nicotinate ribonucleotide => Phosphate + H+ + Nicotinate D-ribonucleoside  (cytosol)

13. Nicotinamide ribonucleotide phosphohydrolase (rxn01670), EC 3.1.3.5
   H2O + Nicotinamide ribonucleotide => Phosphate + H+ + N-Ribosylnicotinamide  (cytosol)

14. N-Ribosylnicotinamide ribohydrolase (rxn00942), EC 3.2.2.1
   H2O + N-Ribosylnicotinamide => H+ + D-Ribose + Nicotinamide  (cytosol)

15. ATP:NAD+ 2'-phosphotransferase (rxn00077), EC 2.7.1.23
   ATP + NAD => NADP + ADP  (cytosol)

16. NADPH:NAD+ oxidoreductase (B-specific) (rxn00083), EC 1.6.1.1, 1.6.1.2
   NAD + NADPH <=> NADH + NADP  (cytosol)

17. L-aspartate oxidase (rxn00338), EC 1.4.3.16
   O2 + L-Aspartate => H2O2 + H+ + Iminoaspartate  (cytosol)

18. quinolinate synthase (rxn02988), EC 2.5.1.72
   Glycerone-phosphate + Iminoaspartate => 2 H2O + Phosphate + H+ + Quinolinate  (cytosol)

19. L-aspartate:NADP+ oxidoreductase (deaminating) (rxn05117), EC 1.4.1.21
   NADP + L-Aspartate => NADPH + 2 H+ + Iminoaspartate  (cytosol)

20. L-aspartate:NAD+ oxidoreductase (deaminating) (rxn05119), EC 1.4.1.21
   NAD + L-Aspartate => NADH + 2 H+ + Iminoaspartate  (cytosol)